AGORA 1.03 Haemophilus sputorum CCUG 13788: Cholesterol metabolism
Organism: Haemophilus sputorum CCUG 13788
4 reactions and 3 genes.

1. Dimethylallyltranstransferase (DMATT), EC 2.5.1.1
   Dimethylallyl diphosphate + Isopentenyl diphosphate -> Geranyl diphosphate + Diphosphate  (cytosol)
   Genes: (g.23371.CDS.1450 or g.23371.CDS.404) and (g.23371.CDS.1450 or g.23371.CDS.404) and (g.23371.CDS.1450 or g.23371.CDS.404) and unknown gene

2. Geranyltranstransferase (GRTT), EC 2.5.1.10
   Geranyl diphosphate + Isopentenyl diphosphate -> Farnesyl diphosphate + Diphosphate  (cytosol)
   Genes: ((g.23371.CDS.1450 or g.23371.CDS.404) and (g.23371.CDS.1450 or g.23371.CDS.404) and (g.23371.CDS.1450 or g.23371.CDS.404) and unknown gene) or (g.23371.CDS.404 or g.23371.CDS.1450)

3. Farnesyltranstransferase (FRTT), EC 2.5.1.29
   Farnesyl diphosphate + Isopentenyl diphosphate -> 2-trans,6-trans,10-trans-geranylgeranyl diphosphate(3-) + Diphosphate  (cytosol)
   Genes: g.23371.CDS.1450 or g.23371.CDS.404

4. Farnesyltranstransferase (Trans, Trans, Cis-Geranylgeranyl Diphosphate-Generating) (FT), EC 2.5.1.-
   Farnesyl diphosphate + Isopentenyl diphosphate -> Diphosphate + trans,trans,cis-Geranylgeranyl diphosphate  (cytosol)
   Genes: g.23371.CDS.1325